Drug metabolism in Enterococcus faecalis ATCC 29200
Subsystem of AGORA2 Enterococcus faecalis ATCC 29200, a genome-scale metabolic model of Enterococcus faecalis ATCC 29200, version 2.01. It holds 6 reactions and 7 genes.

reaction | equation | compartment | EC | gene rule | PMID
ALKP_R788: Alkaline Phosphatase (Fostamatinib) | O2 + R788 (Fostamatinib) => CO2 + H+ + phosphate + R406 | cytosol | - | 525271.4.2073.peg | -
CAP_NR: Chloramphenicol Microbiota nitroreduction | Chloramphenicol + H+ + NADPH <=> H2O + NADP+ + Nitrosochloramphenicol | cytosol | - | 525271.4.1414.peg | -
CZP_NR: Clonazepam Microbiota nitroreduction | Clonazepam + 3 H+ + 3 NADPH <=> 7-Aminoclonazepam + 2 H2O + 3 NADP+ | cytosol | - | 525271.4.1414.peg | -
DFDCYTDD: Cytidine Deaminase (Gemcitabine) | Gemcitabine + H2O + H+ => 2,2-Difluorodeoxyuridine + Ammonium | cytosol | - | 525271.4.2399.peg | -
FCSND: Cytosine Deaminase (5-Fluorocytosine) | 5-Fluorocytosine + H2O + H+ => 5-Fluorouracil + Ammonium | cytosol | - | 525271.4.1389.peg or 525271.4.1402.peg or 525271.4.920.peg or 525271.4.921.peg | -
NZP_NR: Nitrazepam Microbiota nitroreduction | 3 H+ + 3 NADPH + Nitrazepam, Benzalin, Neozepam <=> 7-Amino Nitrozepam + 2 H2O + 3 NADP+ | cytosol | - | 525271.4.1414.peg | -

Genes: 525271.4.2073.peg, 525271.4.1414.peg, 525271.4.2399.peg, 525271.4.1389.peg, 525271.4.1402.peg, 525271.4.920.peg, 525271.4.921.peg